One subsystem of iCEL1314 (WalhoutLab/eFPA), a genome-scale metabolic model of an organism or community that the file does not name: 22 reactions and 36 genes.

1. RM02765, EC 5.1.99.1
   (R)-Methylmalonyl-CoA <=> (S)-Methylmalonyl-CoA  (mitochondrion)
   Genes: mce-1

2. RM00833, EC 5.4.99.2
   (R)-Methylmalonyl-CoA <=> Succinyl-CoA  (mitochondrion)
   Genes: mmcm-1

3. RM01090, EC 2.6.1.42
   2-Oxoglutarate + L-Leucine <=> L-Glutamate + 4-Methyl-2-oxopentanoate  (mitochondrion)
   Genes: bcat-1 or Y44A6D.5

4. RMC0011, EC 1.2.4.4, 1.8.1.4, 2.3.1.168
   CoA + NAD+ + 4-Methyl-2-oxopentanoate => CO2 + NADH + Isovaleryl-CoA  (mitochondrion)
   Genes: ((bckd-1A or Y43F4A.4) and bckd-1B) and dld-1 and dbt-1

5. RM04096, EC 1.3.8.4
   Isovaleryl-CoA + Electron transfer flavoprotein oxidized => 3-Methylbut-2-enoyl-CoA + Electron transfer flavoprotein reduced  (mitochondrion)
   Genes: ivd-1

6. RM04138, EC 6.4.1.4
   ATP + Bicarbonate + 3-Methylbut-2-enoyl-CoA => H+ + ADP + Phosphate + 3-Methylglutaconyl-CoA  (mitochondrion)
   Genes: mccc-1 and F02A9.4

7. RM02085, EC 4.2.1.18
   H2O + 3-Methylglutaconyl-CoA <=> Hydroxymethylglutaryl-CoA  (mitochondrion)
   Genes: ech-5

8. RM02661, EC 1.3.99.12, 1.3.99.3
   Isobutyryl-CoA + Electron transfer flavoprotein oxidized <=> Electron transfer flavoprotein reduced + 2-Methylprop-2-enoyl-CoA  (mitochondrion)
   Genes: (acdh-1 or acdh-2 or acdh-3) or acdh-9

9. RM04224, EC 4.2.1.17
   H2O + 2-Methylprop-2-enoyl-CoA <=> (S)-3-Hydroxyisobutyryl-CoA  (mitochondrion)
   Genes: (ech-6 or ech-7) or (ech-1.2 or ech-1.1) or ech-3

10. RM05064, EC 3.1.2.4
   H2O + (S)-3-Hydroxyisobutyryl-CoA => CoA + H+ + 3-Hydroxy-2-methylpropanoate  (mitochondrion)
   Genes: hach-1

11. RM05066, EC 1.1.1.31, 1.1.1.35
   NAD+ + 3-Hydroxy-2-methylpropanoate <=> NADH + H+ + 2-Methyl-3-oxopropanoate  (mitochondrion)
   Genes: B0250.5 or (B0272.3 or F54C8.1 or ech-8 or ech-9 or hacd-1)

12. RM04188, EC 2.6.1.22
   L-Glutamate + 2-Methyl-3-oxopropanoate <=> 2-Oxoglutarate + L-3-Amino-isobutanoate  (mitochondrion)
   Genes: gta-1

13. RM01214, EC 2.6.1.42
   2-Oxoglutarate + L-Valine <=> L-Glutamate + 3-Methyl-2-oxobutanoate  (mitochondrion)
   Genes: bcat-1 or Y44A6D.5

14. RMC0012, EC 1.2.4.4, 1.8.1.4, 2.3.1.168
   CoA + NAD+ + 3-Methyl-2-oxobutanoate => CO2 + NADH + Isobutyryl-CoA  (mitochondrion)
   Genes: ((bckd-1A or Y43F4A.4) and bckd-1B) and dld-1 and dbt-1

15. RM02199, EC 2.6.1.42
   2-Oxoglutarate + L-Isoleucine <=> L-Glutamate + (S)-3-Methyl-2-oxopentanoate  (mitochondrion)
   Genes: bcat-1 or Y44A6D.5

16. RMC0013, EC 1.2.4.4, 1.8.1.4, 2.3.1.168
   CoA + NAD+ + (S)-3-Methyl-2-oxopentanoate => CO2 + NADH + 2-Methylbutanoyl-CoA  (mitochondrion)
   Genes: ((bckd-1A or Y43F4A.4) and bckd-1B) and dld-1 and dbt-1

17. RM03172, EC 1.3.99.12, 1.3.8.1
   2-Methylbutanoyl-CoA + Electron transfer flavoprotein oxidized <=> Electron transfer flavoprotein reduced + trans-2-Methylbut-2-enoyl-CoA  (mitochondrion)
   Genes: acdh-1 or acdh-2 or acdh-3

18. RM04204, EC 4.2.1.17
   H2O + trans-2-Methylbut-2-enoyl-CoA <=> (S)-3-Hydroxy-2-methylbutyryl-CoA  (mitochondrion)
   Genes: (ech-6 or ech-7) or (ech-1.2 or ech-1.1) or ech-3

19. RM04203, EC 1.1.1.178, 1.1.1.35
   NAD+ + (S)-3-Hydroxy-2-methylbutyryl-CoA <=> NADH + H+ + 2-Methyl-3-acetoacetyl-CoA  (mitochondrion)
   Genes: ard-1 or (B0272.3 or F54C8.1 or ech-8 or ech-9 or hacd-1)

20. RM00927, EC 2.3.1.16
   CoA + 2-Methyl-3-acetoacetyl-CoA <=> Acetyl-CoA + Propanoyl-CoA  (mitochondrion)
   Genes: B0303.3 or acaa-2

21. RM01859, EC 6.4.1.3
   ATP + Bicarbonate + Propanoyl-CoA => H+ + ADP + Phosphate + (S)-Methylmalonyl-CoA  (mitochondrion)
   Genes: pcca-1 and pccb-1

22. RM00935, EC 1.2.1.27
   CoA + NAD+ + 2-Methyl-3-oxopropanoate => CO2 + NADH + Propanoyl-CoA  (mitochondrion)
   Genes: alh-8

Genes: bcat-1, Y44A6D.5, bckd-1A, Y43F4A.4, bckd-1B, dld-1, dbt-1, ivd-1, acdh-1, acdh-2, acdh-3, acdh-9, mccc-1, F02A9.4, ech-6, ech-7, ech-1.2, ech-1.1, ech-3, hach-1, ard-1, B0272.3, F54C8.1, ech-8, ech-9, hacd-1, B0250.5, B0303.3, acaa-2, gta-1, alh-8, pcca-1, pccb-1, mce-1, mmcm-1, ech-5

Subsystem: Valine, leucine and isoleucine degradation